Cardiolipin Biosynthesis CL(a-13:0/a-17:0/i-21:0/i-22:0) (SMP0044573, PW045477)

Organism: Homo sapiens
Category: Disease

Description:
Cardiolipin (CL) is an important component of the inner mitochondrial membrane where it constitutes about 20% of the total lipid composition. It is essential for the optimal function of numerous enzymes that are involved in mitochondrial energy metabolism. (Wikipedia) Cardiolipin biosynthesis occurs mainly in the mitochondria, but there also exists an alternative synthesis route for CDP-diacylglycerol that takes place in the endoplasmic reticulum. This second route may supplement this pathway. All membrane-localized enzymes are coloured dark green in the image. First, dihydroxyacetone phosphate (or glycerone phosphate) from glycolysis is used by the cytosolic enzyme glycerol-3-phosphate dehydrogenase [NAD(+)] to synthesize sn-glycerol 3-phosphate. Second, the mitochondrial outer membrane enzyme glycerol-3-phosphate acyltransferase esterifies an acyl-group to the sn-1 position of sn-glycerol 3-phosphate to form 1-acyl-sn-glycerol 3-phosphate (lysophosphatidic acid or LPA). Third, the enzyme 1-acyl-sn-glycerol-3-phosphate acyltransferase converts LPA into phosphatidic acid (PA or 1,2-diacyl-sn-glycerol 3-phosphate) by esterifying an acyl-group to the sn-2 position of the glycerol backbone. PA is then transferred to the inner mitochondrial membrane to continue cardiolipin synthesis. Fourth, magnesium-dependent phosphatidate cytidylyltransferase catalyzes the conversion of PA into CDP-diacylglycerol. Fifth, CDP-diacylglycerol--glycerol-3-phosphate 3-phosphatidyltransferase synthesizes phosphatidylglycerophosphate (PGP). Sixth, phosphatidylglycerophosphatase and protein-tyrosine phosphatase dephosphorylates PGP to form phosphatidylglycerol (PG). Last, cardiolipin synthase catalyzes the synthesis of cardiolipin by transferring a phosphatidyl group from a second CDP-diacylglycerol to PG. It requires a divalent metal cation cofactor. Newly synthesized cardiolipins undergo remodeling, a process carried out by the enzyme tafazzin. A mutated tafazzin gene disrupts this post-synthetic remodeling and causes Barth syndrome (BTHS), an X-linked human disease (PMID: 16973164). BTHS patients seem to lack acyl specificity and consequently, many potential cardiolipin species can exist (PMID: 16226238).

Proteins:
Phosphatidate cytidylyltransferase 2 (CDS2, O95674); Cardiolipin synthase (CRLS1, Q9UJA2); CDP-diacylglycerol--glycerol-3-phosphate 3-phosphatidyltransferase, mitochondrial (PGS1, Q32NB8); Glycerol-3-phosphate acyltransferase 1, mitochondrial (GPAM, Q9HCL2); Glycerol-3-phosphate dehydrogenase [NAD(+)], cytoplasmic (GPD1, P21695); Phosphatidylglycerophosphatase and protein-tyrosine phosphatase 1 (PTPMT1, Q8WUK0); 1-acyl-sn-glycerol-3-phosphate acyltransferase epsilon (AGPAT5, Q9NUQ2)

Metabolites:
Anteisoheptadecanoyl-CoA; Anteisotridecanoyl-CoA; CDP-DG(a-13:0/a-17:0); CDP-DG(i-21:0/i-22:0); CL(a-13:0/a-17:0/i-21:0/i-22:0); Coenzyme A; Cytidine monophosphate; Cytidine triphosphate; Dihydroxyacetone phosphate; Glycerol 3-phosphate; Hydrogen Ion; LPA(a-13:0/0:0); NAD; NADH; PA(a-13:0/a-17:0); PG(a-13:0/a-17:0); PGP(a-13:0/a-17:0); Phosphate; Pyrophosphate; Water

Reactions and transport:
1. NADH + Dihydroxyacetone phosphate + Hydrogen Ion => NAD + Glycerol 3-phosphate; catalysed by Glycerol-3-phosphate dehydrogenase [NAD(+)], cytoplasmic (GPD1)
2. Anteisotridecanoyl-CoA + Glycerol 3-phosphate => Coenzyme A + LPA(a-13:0/0:0); catalysed by Glycerol-3-phosphate acyltransferase 1, mitochondrial (GPAM)
3. Anteisoheptadecanoyl-CoA + LPA(a-13:0/0:0) => Coenzyme A + PA(a-13:0/a-17:0); catalysed by 1-acyl-sn-glycerol-3-phosphate acyltransferase epsilon (AGPAT5)
4. Cytidine triphosphate + PA(a-13:0/a-17:0) => CDP-DG(a-13:0/a-17:0) + Pyrophosphate; catalysed by Phosphatidate cytidylyltransferase 2 (CDS2); EC 2.7.7.41
5. CDP-DG(a-13:0/a-17:0) + Glycerol 3-phosphate => Cytidine monophosphate + PGP(a-13:0/a-17:0); catalysed by CDP-diacylglycerol--glycerol-3-phosphate 3-phosphatidyltransferase, mitochondrial (PGS1); EC 2.7.8.5
6. Water + PGP(a-13:0/a-17:0) => PG(a-13:0/a-17:0) + Phosphate; catalysed by Phosphatidylglycerophosphatase and protein-tyrosine phosphatase 1 (PTPMT1)
7. PG(a-13:0/a-17:0) + CDP-DG(i-21:0/i-22:0) => Cytidine monophosphate + CL(a-13:0/a-17:0/i-21:0/i-22:0); catalysed by Cardiolipin synthase (CRLS1)

Linked pathways:
Glycolysis via Dihydroxyacetone phosphate

References:
PMID 16678169, PMID 21173190, PMID 22409430, PMID 18238778, PMID 16460752, PMID 24549054, PMID 7772607, PMID 14702039, PMID 17974005